One subsystem of ecModel_batch (SysBioChalmers/EnzymeConstrained_humanModels), a genome-scale metabolic model of Homo sapiens: 6 reactions and 2 genes.

- H+ + heptadecanoyl-CoA + NADPH + O2 => pmet_HMR_2288 in the cytosol. (arm), encoded by SCD or SCD5.
- 0.00079365 prot_O00767 [extracellular] + pmet_HMR_2288 [cytosol] => (10Z)-heptadecenoyl-CoA [cytosol] + 2 H2O [cytosol] + NADP+ [cytosol]. (No1), encoded by SCD.
- 0.00079365 prot_Q86SK9 [extracellular] + pmet_HMR_2288 [cytosol] => (10Z)-heptadecenoyl-CoA [cytosol] + 2 H2O [cytosol] + NADP+ [cytosol]. (No2), encoded by SCD5.
- H+ + heptadecanoyl-CoA + NADPH + O2 => pmet_HMR_2289 in the cytosol. (arm), encoded by SCD or SCD5.
- 0.00079365 prot_O00767 [extracellular] + pmet_HMR_2289 [cytosol] => 9-heptadecenoyl-CoA [cytosol] + 2 H2O [cytosol] + NADP+ [cytosol]. (No1), encoded by SCD.
- 0.00079365 prot_Q86SK9 [extracellular] + pmet_HMR_2289 [cytosol] => 9-heptadecenoyl-CoA [cytosol] + 2 H2O [cytosol] + NADP+ [cytosol]. (No2), encoded by SCD5.

Subsystem: Fatty acid desaturation (odd-chain)